gmx (ericamanga/SoybeanSeedModel): Reactions with no subsystem (part 1 of 15)
Organism: an organism or community that the file does not name
2668 reactions and 6126 genes.

1. +-BORNEOL-DEHYDROGENASE-RXN
   NAD + (+)-borneol => H+ + NADH + (+)-camphor  (cytosol)
   Genes: GLYMA.12G092600 or GLYMA.12G092900 or GLYMA.11G180800 or GLYMA.03G113200 or GLYMA.15G211300 or GLYMA.12G092800

2. +-NEOMENTHOL-DEHYDROGENASE-RXN
   (+)-neomenthol + NADP+ => H+ + NADPH + (-)-menthone  (cytosol)
   Genes: GLYMA.18G236500 or GLYMA.04G202700 or GLYMA.02G138300 or GLYMA.07G074600 or GLYMA.09G262500 or GLYMA.07G073900 or GLYMA.05G199500 or GLYMA.07G073800 or GLYMA.06G162800 or GLYMA.09G262600 or GLYMA.03G014300 or GLYMA.07G074100 or GLYMA.09G262800 or GLYMA.19G070300 or GLYMA.18G229700 or GLYMA.18G229400 or GLYMA.03G014500 or GLYMA.07G206900 or GLYMA.08G007000 or GLYMA.03G014400 or GLYMA.07G074400

3. RXN-5163
   NADP+ + (-)-menthone => H+ + NADPH + (+)-pulegone  (cytosol)
   Genes: GLYMA.08G235500 or GLYMA.20G101300 or GLYMA.07G211500

4. --MENTHOL-DEHYDROGENASE-RXN
   NADP+ + (-)-menthol => H+ + NADPH + (-)-menthone  (cytosol)
   Genes: GLYMA.07G074400 or GLYMA.07G073800 or GLYMA.03G014300 or GLYMA.09G262600 or GLYMA.18G229400 or GLYMA.07G073900 or GLYMA.09G262500 or GLYMA.18G229700 or GLYMA.03G014400 or GLYMA.07G206900 or GLYMA.07G074600 or GLYMA.02G138300 or GLYMA.07G074100 or GLYMA.19G070300 or GLYMA.03G014500 or GLYMA.09G262800 or GLYMA.18G236500

5. 1.1.1.210-RXN
   NADP+ + 5-alpha;-androstan-3beta;,17beta;-diol => H+ + NADPH + 5-alpha;-dihydrotestosterone  (cytosol)
   Genes: GLYMA.03G066800 or GLYMA.09G229500 or GLYMA.12G006800 or GLYMA.03G066600 or GLYMA.01G102500 or GLYMA.01G102900 or GLYMA.03G070100 or GLYMA.01G102600 or GLYMA.18G187600 or GLYMA.07G137200 or GLYMA.03G066700 or GLYMA.18G187900

6. 1.1.1.248-RXN
   NADP+ + salutaridinol => H+ + NADPH + salutaridine  (cytosol)
   Genes: GLYMA.13G006000

7. 1.1.1.268-RXN
   NAD + 2-(R)-hydroxypropyl-CoM => H+ + NADH + 2-oxopropyl-CoM  (cytosol)
   Genes: GLYMA.12G092800

8. 1.1.1.51-RXN
   NAD + testosterone => H+ + NADH + androst-4-ene-3,17-dione  (cytosol)
   Genes: GLYMA.03G222600 or GLYMA.19G219800 or GLYMA.03G222700

9. 1.1.3.37-RXN
   oxygen + D-arabinono-1,4-lactone => hydrogen peroxide + dehydro-D-arabinono-1,4-lactone  (cytosol)
   Genes: GLYMA.19G259400 or GLYMA.16G020100 or GLYMA.17G195100 or GLYMA.16G020000 or GLYMA.07G050900 or GLYMA.19G259300 or GLYMA.16G019900 or GLYMA.03G260600

10. 1.14.13.117-RXN
   2 H+ + 2 NADPH + 2 oxygen + L-Isoleucine => 2 NADP+ + CO2 + (E)-2-methylbutanal oxime + 3 H2O  (cytosol)
   Genes: GLYMA.20G065100 or GLYMA.18G052200 or GLYMA.13G051600 or GLYMA.11G197400 or GLYMA.11G197800 or GLYMA.20G065000 or GLYMA.11G197300

11. 1.14.13.118-RXN
   2 H+ + 2 NADPH + 2 oxygen + L-Valine => 2 NADP+ + CO2 + 3 H2O + (E)-2-methylpropanal-oxime  (cytosol)
   Genes: GLYMA.20G065100 or GLYMA.18G052200 or GLYMA.13G051600 or GLYMA.11G197400 or GLYMA.11G197800 or GLYMA.20G065000 or GLYMA.11G197300

12. 2-methylpropanal-oxime cis-trans isomerase
   (E)-2-methylpropanal-oxime <=> (Z)-2-methylpropanal-oxime  (cytosol)
   Genes: GLYMA.20G065100 or GLYMA.18G052200 or GLYMA.13G051600 or GLYMA.11G197400 or GLYMA.11G197800 or GLYMA.20G065000 or GLYMA.11G197300

13. RXN-5081
   (Z)-2-methylpropanal-oxime => H2O + 2-methylpropionitrile  (cytosol)

14. RXN-5082
   H+ + NADPH + oxygen + 2-methylpropionitrile => NADP+ + H2O + acetone cyanohydrin  (cytosol)

15. LINAMARIN-SYNTHASE-RXN
   UDP-alpha;-D-glucose + acetone cyanohydrin => H+ + UDP + linamarin  (cytosol)

16. methylsterol monooxygenase
   H+ + NADPH + oxygen + 4,4-dimethyl-5alpha;-cholest-7-en-3beta;-ol => NADP+ + H2O + 4beta;-hydroxymethyl-4alpha;-methyl-5alpha;-cholest-7-en-3beta;-ol  (cytosol)
   Genes: GLYMA.02G030900 or GLYMA.01G035200 or GLYMA.01G035100 or GLYMA.09G269200 or GLYMA.05G053300 or GLYMA.05G069500 or GLYMA.17G135800

17. methylsterol monooxygenase
   H+ + NADPH + oxygen + 4beta;-hydroxymethyl-4alpha;-methyl-5alpha;-cholest-7-en-3beta;-ol => NADP+ + 2 H2O + 3beta;-hydroxy-4beta;-methyl-5alpha;-cholest-7-ene-4alpha;-carbaldehyde  (cytosol)
   Genes: GLYMA.02G030900 or GLYMA.01G035200 or GLYMA.01G035100 or GLYMA.09G269200 or GLYMA.05G053300 or GLYMA.05G069500 or GLYMA.17G135800

18. methylsterol monooxygenase
   NADPH + oxygen + 3beta;-hydroxy-4beta;-methyl-5alpha;-cholest-7-ene-4alpha;-carbaldehyde => NADP+ + 3beta-hydroxy-4beta-methyl-5alpha-cholest-7-ene-4alpha-carboxylate + H2O  (cytosol)
   Genes: GLYMA.02G030900 or GLYMA.01G035200 or GLYMA.01G035100 or GLYMA.09G269200 or GLYMA.05G053300 or GLYMA.05G069500 or GLYMA.17G135800

19. 1.1.1.170-RXN
   NADP+ + 3beta-hydroxy-4beta-methyl-5alpha-cholest-7-ene-4alpha-carboxylate => NADPH + 4-ALPHA-METHYL-5-ALPHA-CHOLEST-7-EN-3-ON_c + CO2  (cytosol)
   Genes: GLYMA.07G107800 or GLYMA.06G058200 or GLYMA.03G002500 or GLYMA.07G143400 or GLYMA.12G159100 or GLYMA.14G223900 or GLYMA.17G262100

20. 1.1.1.170-RXN
   NAD + 3beta-hydroxy-4beta-methyl-5alpha-cholest-7-ene-4alpha-carboxylate => NADH + 4-ALPHA-METHYL-5-ALPHA-CHOLEST-7-EN-3-ON_c + CO2  (cytosol)
   Genes: GLYMA.07G107800 or GLYMA.06G058200 or GLYMA.03G002500 or GLYMA.07G143400 or GLYMA.12G159100 or GLYMA.14G223900 or GLYMA.17G262100

21. methylsterol monooxygenase
   NADH + oxygen + 3beta;-hydroxy-4beta;-methyl-5alpha;-cholest-7-ene-4alpha;-carbaldehyde => NAD + 3beta-hydroxy-4beta-methyl-5alpha-cholest-7-ene-4alpha-carboxylate + H2O  (cytosol)
   Genes: GLYMA.02G030900 or GLYMA.01G035200 or GLYMA.01G035100 or GLYMA.09G269200 or GLYMA.05G053300 or GLYMA.05G069500 or GLYMA.17G135800

22. methylsterol monooxygenase
   H+ + NADH + oxygen + 4beta;-hydroxymethyl-4alpha;-methyl-5alpha;-cholest-7-en-3beta;-ol => NAD + 2 H2O + 3beta;-hydroxy-4beta;-methyl-5alpha;-cholest-7-ene-4alpha;-carbaldehyde  (cytosol)
   Genes: GLYMA.02G030900 or GLYMA.01G035200 or GLYMA.01G035100 or GLYMA.09G269200 or GLYMA.05G053300 or GLYMA.05G069500 or GLYMA.17G135800

23. methylsterol monooxygenase
   H+ + NADH + oxygen + 4,4-dimethyl-5alpha;-cholest-7-en-3beta;-ol => NAD + H2O + 4beta;-hydroxymethyl-4alpha;-methyl-5alpha;-cholest-7-en-3beta;-ol  (cytosol)
   Genes: GLYMA.02G030900 or GLYMA.01G035200 or GLYMA.01G035100 or GLYMA.09G269200 or GLYMA.05G053300 or GLYMA.05G069500 or GLYMA.17G135800

24. 1.14.13.73-RXN
   H+ + NADPH + oxygen + tabersonine => NADP+ + H2O + 16-hydroxytabersonine  (cytosol)
   Genes: GLYMA.14G015000 or GLYMA.05G152600

25. 1.14.13.77-RXN
   H+ + NADPH + oxygen + taxa-4(20),11-dien-5alpha;-ol => NADP+ + H2O + taxa-4(20),11-dien-5alpha;,13alpha;-diol  (cytosol)
   Genes: GLYMA.14G027600 or GLYMA.09G144300

26. 1.14.13.8-RXN
   H+ + NADPH + oxygen + N,N-dimethylaniline => NADP+ + H2O + N,N-dimethylaniline-N-oxide  (cytosol)
   Genes: GLYMA.09G093800 or GLYMA.17G046600 or GLYMA.13G113100 or GLYMA.15G181900 or GLYMA.15G201100 or GLYMA.15G200600 or GLYMA.09G094000 or GLYMA.05G023600 or GLYMA.06G198100 or GLYMA.15G200700

27. 1.14.21.6-RXN
   H+ + NADPH + oxygen + lathosterol => NADP+ + 2 H2O + 7-dehydrocholesterol  (cytosol)
   Genes: GLYMA.19G050500 or GLYMA.13G044800

28. 1.14.21.6-RXN
   H+ + NADH + oxygen + lathosterol => NAD + 2 H2O + 7-dehydrocholesterol  (cytosol)
   Genes: GLYMA.19G050500 or GLYMA.13G044800

29. 1.2.1.2-RXN
   NAD+ + Formate => NADH + CO2  (mitochondrion)
   Genes: GLYMA.13G168700 or GLYMA.19G009000 or GLYMA.19G009100

30. 1.2.1.2-RXN
   Formate + NAD+ => NADH + CARBON-DIOXIDE_p  (plastid)
   Genes: GLYMA.13G168700 or GLYMA.19G009000 or GLYMA.19G009100

31. AIRCARBOXY-RXN
   CARBON-DIOXIDE_p + 5-amino-1-(5-phospho-beta;-D-ribosyl)imidazole => 2 H+ + 5-amino-1-(5-phospho-D-ribosyl)imidazole-4-carboxylate  (plastid)
   Genes: GLYMA.10G163700 or GLYMA.20G226300

32. SAICARSYN-RXN
   ATP + L-ASPARTATE_p + 5-amino-1-(5-phospho-D-ribosyl)imidazole-4-carboxylate => H+ + phosphate + ADP + 5'-phosphoribosyl-4-(N-succinocarboxamide)-5-aminoimidazole  (plastid)
   Genes: GLYMA.14G178900 or GLYMA.02G211300

33. AICARSYN-RXN
   5'-phosphoribosyl-4-(N-succinocarboxamide)-5-aminoimidazole => Fumarate + 5-amino-1-(5-phospho-D-ribosyl)imidazole-4-carboxamide  (plastid)
   Genes: GLYMA.10G247800 or GLYMA.14G062500 or GLYMA.02G254000

34. AICARTRANSFORM-RXN
   10-FORMYL-THF_p + 5-amino-1-(5-phospho-D-ribosyl)imidazole-4-carboxamide => Tetrahydrofolate + 5-formamido-1-(5-phospho-D-ribosyl)-imidazole-4-carboxamide  (plastid)
   Genes: GLYMA.04G133100 or GLYMA.11G158400

35. IMPCYCLOHYDROLASE-RXN
   5-formamido-1-(5-phospho-D-ribosyl)-imidazole-4-carboxamide => H2O + IMP  (plastid)
   Genes: GLYMA.04G133100 or GLYMA.11G158400

36. ADENYLOSUCCINATE-SYNTHASE-RXN
   IMP + GTP + L-ASPARTATE_p => 2 H+ + phosphate + GDP + adenylo-succinate  (plastid)
   Genes: GLYMA.03G139200 or GLYMA.19G142400 or GLYMA.18G123900

37. AMPSYN-RXN
   adenylo-succinate => AMP + Fumarate  (plastid)
   Genes: GLYMA.10G247800 or GLYMA.14G062500 or GLYMA.02G254000

38. GLYOHMETRANS_RXN_p
   Tetrahydrofolate + L-Serine <=> H2O + Glycine + METHYLENE-THF_p  (plastid)
   Genes: GLYMA.03G112900 or GLYMA.13G084900 or GLYMA.13G077700 or GLYMA.16G108100 or GLYMA.06G107800 or GLYMA.15G090000 or GLYMA.09G202000 or GLYMA.08G274400 or GLYMA.12G170300 or GLYMA.08G108900 or GLYMA.05G152100 or GLYMA.12G159200 or GLYMA.02G217100 or GLYMA.13G222300 or GLYMA.04G254300 or GLYMA.18G150000 or GLYMA.08G187800 or GLYMA.15G089900 or GLYMA.14G184500

39. GLUTATHIONE-SYN-RXN
   ATP + Glycine + L-GAMMA-GLUTAMYLCYSTEINE_p => H+ + phosphate + glutathione + ADP  (plastid)
   Genes: GLYMA.19G237900 or GLYMA.19G237800 or GLYMA.19G237700 or GLYMA.03G240600

40. 5prime;-adenylylsulfate reductase (also used for EC 1.8.99.2)
   adenosine 5'-phosphosulfate + 2 glutathione => 2 H+ + sulfite + AMP + glutathione disulfide  (plastid)

41. GLUTATHIONE-REDUCT-NADPH-RXN
   NADPH + H+ + glutathione disulfide => NADP + 2 glutathione  (plastid)
   Genes: GLYMA.07G250600 or GLYMA.05G163500 or GLYMA.16G155700 or GLYMA.10G032100 or GLYMA.02G142000 or GLYMA.02G074200 or GLYMA.02G141800

42. 1.8.5.1-RXN
   2 glutathione + L-dehydro-ascorbate => H+ + glutathione disulfide + L-ascorbate  (plastid)
   Genes: GLYMA.18G040100 or GLYMA.11G216400 or GLYMA.20G240300 or GLYMA.14G096700 or GLYMA.09G280900 or GLYMA.06G052600 or GLYMA.15G010700 or GLYMA.04G051900 or GLYMA.02G263800 or GLYMA.08G209900 or GLYMA.17G227700 or GLYMA.14G057300 or GLYMA.13G363100 or GLYMA.07G032600 or GLYMA.03G056300 or GLYMA.10G291100

43. Ascorbic acid peroxidase
   H+ + L-ascorbate + hydrogen peroxide => L-dehydro-ascorbate + 2 H2O  (plastid)
   Genes: GLYMA.U021900 or GLYMA.12G073100

44. L-ascorbate peroxidase
   2 H+ + 2 L-ascorbate + hydrogen peroxide => 2 H2O + 2 monodehydroascorbate radical  (plastid)
   Genes: GLYMA.02G209000 or GLYMA.19G103900 or GLYMA.15G180400 or GLYMA.01G162400 or GLYMA.14G177200 or GLYMA.12G073100 or GLYMA.12G032300 or GLYMA.10G072600 or GLYMA.04G248300 or GLYMA.01G164600 or GLYMA.11G107200 or GLYMA.01G164700 or GLYMA.06G114400 or GLYMA.11G078400 or GLYMA.19G051400 or GLYMA.U021900 or GLYMA.11G080900 or GLYMA.06G068200

45. monodehydroascorbate reductase (NADPH)
   NADPH + 2 monodehydroascorbate radical => H+ + NADP + 2 L-ascorbate  (plastid)
   Genes: GLYMA.10G067500 or GLYMA.11G209100

46. violaxanthin de-epoxidase
   H+ + L-ascorbate + violaxanthin => L-dehydro-ascorbate + H2O + antheraxanthin  (plastid)
   Genes: GLYMA.05G184900 or GLYMA.08G142900 or GLYMA.03G253500 or GLYMA.19G251000

47. RXN_7979_p
   NADPH + H+ + oxygen + antheraxanthin => NADP + H2O + violaxanthin  (plastid)
   Genes: GLYMA.04G180600 or GLYMA.20G058100 or GLYMA.02G289400 or GLYMA.09G098900 or GLYMA.14G153300 or GLYMA.17G075800 or GLYMA.01G186200 or GLYMA.17G174500 or GLYMA.09G000600 or GLYMA.14G025600 or GLYMA.15G205900 or GLYMA.13G155200 or GLYMA.11G055700

48. violaxanthin de-epoxidase
   H+ + L-ascorbate + antheraxanthin => L-dehydro-ascorbate + H2O + zeaxanthin  (plastid)
   Genes: GLYMA.05G184900 or GLYMA.08G142900 or GLYMA.03G253500 or GLYMA.19G251000

49. RXN_7978_p
   NADPH + H+ + oxygen + zeaxanthin => NADP + H2O + antheraxanthin  (plastid)
   Genes: GLYMA.04G180600 or GLYMA.20G058100 or GLYMA.02G289400 or GLYMA.09G098900 or GLYMA.14G153300 or GLYMA.17G075800 or GLYMA.01G186200 or GLYMA.17G174500 or GLYMA.09G000600 or GLYMA.14G025600 or GLYMA.15G205900 or GLYMA.13G155200 or GLYMA.11G055700

50. L-ascorbate peroxidase
   2 monodehydroascorbate radical => H+ + L-dehydro-ascorbate + L-ascorbate  (plastid)

51. RXN-15348
   glutathione disulfide + hydrogen sulfide => glutathione + S-sulfanylglutathione  (plastid)

52. SULFITE-REDUCTASE-FERREDOXIN-RXN
   6 a reduced ferredoxin + 8 H+ + sulfite => 6 an oxidized ferredoxin + 3 H2O + hydrogen sulfide  (plastid)
   Genes: GLYMA.12G019400 or GLYMA.11G093200

53. ACSERLY-RXN
   O-acetyl-L-serine + hydrogen sulfide => H+ + Acetate + L-Cysteine  (plastid)
   Genes: GLYMA.19G242300 or GLYMA.03G244800 or GLYMA.20G229000 or GLYMA.08G164600 or GLYMA.10G247900 or GLYMA.01G237900 or GLYMA.11G005800 or GLYMA.07G206800 or GLYMA.20G148100 or GLYMA.03G006700 or GLYMA.15G262500 or GLYMA.20G228900 or GLYMA.02G138400 or GLYMA.10G159700 or GLYMA.19G119200 or GLYMA.10G159800 or GLYMA.18G234600 or GLYMA.09G258000 or GLYMA.01G051100

54. ACETATE--COA-LIGASE-RXN
   CoA + ATP + Acetate => AMP + acetyl-CoA + diphosphate  (plastid)
   Genes: GLYMA.15G135700 or GLYMA.09G029900 or GLYMA.07G242200 or GLYMA.17G031800 or GLYMA.07G242100 or GLYMA.08G115400 or GLYMA.06G208400 or GLYMA.05G155800 or GLYMA.15G207200 or GLYMA.19G107300 or GLYMA.16G044600 or GLYMA.05G157600 or GLYMA.08G113600 or GLYMA.04G144600

55. 2-ISOPROPYLMALATESYN-RXN
   3-methyl-2-oxobutanoate + acetyl-CoA + H2O => H+ + CoA + (2S)-2-isopropylmalate  (plastid)
   Genes: GLYMA.13G025200 or GLYMA.20G245300 or GLYMA.19G120600 or GLYMA.03G005700 or GLYMA.19G120400 or GLYMA.13G024700 or GLYMA.17G159700 or GLYMA.10G295400

56. 3-isopropylmalate dehydratase
   (2S)-2-isopropylmalate => H2O + 2-isopropylmaleate  (plastid)
   Genes: GLYMA.07G032200 or GLYMA.08G210500 or GLYMA.12G176600 or GLYMA.14G217300 or GLYMA.17G256100 or GLYMA.20G199600 or GLYMA.16G057900

57. 3-isopropylmalate dehydratase
   H2O + 2-isopropylmaleate => (2R,3S)-3-isopropylmalate  (plastid)
   Genes: GLYMA.07G032200 or GLYMA.08G210500 or GLYMA.12G176600 or GLYMA.14G217300 or GLYMA.17G256100 or GLYMA.20G199600 or GLYMA.16G057900

58. 3-isopropylmalate dehydrogenase
   NAD+ + (2R,3S)-3-isopropylmalate => H+ + NADH + (2S)-2-isopropyl-3-oxosuccinate  (plastid)
   Genes: GLYMA.15G005400 or GLYMA.13G367900 or GLYMA.11G079000

59. RXN-7800
   H+ + (2S)-2-isopropyl-3-oxosuccinate => CARBON-DIOXIDE_p + 4-methyl-2-oxopentanoate  (plastid)

60. BRANCHED-CHAINAMINOTRANSFERLEU-RXN
   2-oxoglutarate + L-Leucine <=> L-glutamate + 4-methyl-2-oxopentanoate  (plastid)
   Genes: GLYMA.01G196300 or GLYMA.08G063300 or GLYMA.07G186100 or GLYMA.08G063200 or GLYMA.11G045300 or GLYMA.08G063000 or GLYMA.04G049200 or GLYMA.07G186000 or GLYMA.06G050100 or GLYMA.01G027400 or GLYMA.02G037600 or GLYMA.07G168700 or GLYMA.10G156700 or GLYMA.03G240100

61. ACETYLORNTRANSAM-RXN
   L-glutamate + N-acetyl-L-glutamate 5-semialdehyde => 2-oxoglutarate + N-acetyl-L-ornithine  (plastid)
   Genes: GLYMA.07G118300 or GLYMA.10G255400

62. ASPAMINOTRANS-RXN
   2-oxoglutarate + L-ASPARTATE_p <=> L-glutamate + Oxaloacetate  (plastid)
   Genes: GLYMA.08G138800 or GLYMA.11G238300 or GLYMA.11G238200 or GLYMA.05G181000 or GLYMA.18G019100 or GLYMA.18G177700 or GLYMA.06G082400 or GLYMA.03G037700 or GLYMA.17G216000 or GLYMA.04G080700 or GLYMA.14G111800 or GLYMA.01G131100 or GLYMA.06G275700 or GLYMA.16G203600 or GLYMA.09G152700 or GLYMA.12G129700

63. Isoleucine transaminase
   2-oxoglutarate + L-Isoleucine <=> L-glutamate + (S)-3-methyl-2-oxopentanoate  (plastid)
   Genes: GLYMA.10G156700 or GLYMA.03G240100

64. Valine transaminase
   2-oxoglutarate + L-Valine <=> 3-methyl-2-oxobutanoate + L-glutamate  (plastid)
   Genes: GLYMA.10G156700 or GLYMA.03G240100

65. GLURS_RXN_p
   H+ + ATP + L-glutamate + tRNAGlu => AMP + diphosphate + L-glutamyl-tRNAGlu  (plastid)
   Genes: GLYMA.10G125700 or GLYMA.14G153800 or GLYMA.10G141500 or GLYMA.07G124000 or GLYMA.03G097900 or GLYMA.20G090100

66. GLUTRNAREDUCT_RXN_p
   NADPH + L-glutamyl-tRNAGlu => NADP + tRNAGlu + glutamate-1-semialdehyde  (plastid)
   Genes: GLYMA.07G184700 or GLYMA.14G185700 or GLYMA.08G064700 or GLYMA.04G089800 or GLYMA.06G091600 or GLYMA.02G218300

67. GSAAMINOTRANS-RXN
   glutamate-1-semialdehyde => 5-aminolevulinate  (plastid)
   Genes: GLYMA.06G002900 or GLYMA.04G002900 or GLYMA.14G221900

68. PORPHOBILSYNTH-RXN
   2 5-aminolevulinate => H+ + 2 H2O + porphobilinogen  (plastid)
   Genes: GLYMA.04G247700 or GLYMA.06G115000

69. OHMETHYLBILANESYN-RXN
   H2O + 4 porphobilinogen => 4 ammonium + hydroxymethylbilane  (plastid)
   Genes: GLYMA.11G094700 or GLYMA.11G015400 or GLYMA.01G227400 or GLYMA.12G021100

70. UROGENIIISYN-RXN
   hydroxymethylbilane => H2O + uroporphyrinogen-III  (plastid)
   Genes: GLYMA.06G037300 or GLYMA.04G037000

71. UROGENDECARBOX-RXN
   4 H+ + uroporphyrinogen-III => 4 CARBON-DIOXIDE_p + CoproporphyrinogenIII  (plastid)
   Genes: GLYMA.13G269900 or GLYMA.11G235400 or GLYMA.18G021500 or GLYMA.12G229700

72. QUINOPRIBOTRANS-RXN
   CARBON-DIOXIDE_p + diphosphate + Nicotinate ribonucleotide => 2 H+ + 5-phospho-alpha;-D-ribose 1-diphosphate + quinolinate  (plastid)
   Genes: GLYMA.07G165500 or GLYMA.09G118600 or GLYMA.02G238100

73. ATPPHOSPHORIBOSYLTRANS-RXN
   H+ + ATP + 5-phospho-alpha;-D-ribose 1-diphosphate => diphosphate + 1-(5-phospho-beta;-D-ribosyl)-ATP  (plastid)
   Genes: GLYMA.03G176400 or GLYMA.14G136800 or GLYMA.19G177100

74. HISTPRATPHYD-RXN
   H2O + 1-(5-phospho-beta;-D-ribosyl)-ATP => 2 H+ + diphosphate + 1-(5-phospho-beta;-D-ribosyl)-AMP  (plastid)
   Genes: GLYMA.11G241900 or GLYMA.16G046900

75. HISTCYCLOHYD-RXN
   H2O + 1-(5-phospho-beta;-D-ribosyl)-AMP => 1-(5-phospho-beta;-D-ribosyl)-5-[(5-phosphoribosylamino)methylideneamino]imidazole-4-carboxamide  (plastid)
   Genes: GLYMA.11G241900 or GLYMA.16G046900

76. PRIBFAICARPISOM-RXN
   1-(5-phospho-beta;-D-ribosyl)-5-[(5-phosphoribosylamino)methylideneamino]imidazole-4-carboxamide <=> phosphoribulosylformimino-AICAR-P  (plastid)
   Genes: GLYMA.10G072300 or GLYMA.02G054800 or GLYMA.13G153700

77. GLUTAMIDOTRANS-RXN
   L-glutamine + phosphoribulosylformimino-AICAR-P => H+ + L-glutamate + 5-amino-1-(5-phospho-D-ribosyl)imidazole-4-carboxamide + D-erythro-imidazole-glycerol-phosphate  (plastid)
   Genes: GLYMA.08G317500 or GLYMA.18G093200 or GLYMA.08G319400 or GLYMA.18G108400 or GLYMA.18G108300 or GLYMA.08G323300

78. IMIDPHOSDEHYD-RXN
   D-erythro-imidazole-glycerol-phosphate => H2O + imidazole acetol-phosphate  (plastid)
   Genes: GLYMA.20G145900 or GLYMA.02G118700 or GLYMA.10G248300

79. HISTAMINOTRANS-RXN
   L-glutamate + imidazole acetol-phosphate => 2-oxoglutarate + L-histidinol-phosphate  (plastid)
   Genes: GLYMA.16G155800

80. GLUTAMATE-SYNTHASE-FERREDOXIN-RXN
   2 a reduced ferredoxin + 2 H+ + 2-oxoglutarate + L-glutamine => 2 an oxidized ferredoxin + 2 L-glutamate  (plastid)
   Genes: GLYMA.03G128300 or GLYMA.19G130800

81. GLUTAMATE-N-ACETYLTRANSFERASE-RXN
   N-acetyl-L-ornithine + L-glutamate => N-acetyl-L-glutamate + L-ornithine  (plastid)
   Genes: GLYMA.10G044300 or GLYMA.13G131900 or GLYMA.18G131800

82. ACETYLGLUTKIN-RXN
   ATP + N-acetyl-L-glutamate => ADP + N-acetylglutamyl-phosphate  (plastid)
   Genes: GLYMA.06G074900 or GLYMA.04G073800

83. N-ACETYLGLUTPREDUCT-RXN
   NADPH + H+ + N-acetylglutamyl-phosphate => NADP + phosphate + N-acetyl-L-glutamate 5-semialdehyde  (plastid)
   Genes: GLYMA.08G079000 or GLYMA.09G127500 or GLYMA.20G009400 or GLYMA.07G179700

84. ORNCARBAMTRANSFER-RXN
   L-ornithine + carbamoyl-phosphate <=> H+ + phosphate + L-citrulline  (plastid)
   Genes: GLYMA.06G030600 or GLYMA.04G030500 or GLYMA.08G206400

85. GLUTAMINESYN-RXN
   ATP + L-glutamate + ammonium => H+ + phosphate + ADP + L-glutamine  (plastid)
   Genes: GLYMA.12G109200 or GLYMA.10G060200 or GLYMA.15G102000 or GLYMA.09G173200 or GLYMA.13G210800 or GLYMA.07G104500 or GLYMA.02G244000 or GLYMA.02G127500 or GLYMA.15G186600 or GLYMA.18G041100 or GLYMA.14G213300 or GLYMA.14G213200 or GLYMA.11G215500 or GLYMA.02G243900

86. ANTHRANSYN-RXN
   L-glutamine + chorismate => H+ + Pyruvate + L-glutamate + anthranilate  (plastid)
   Genes: GLYMA.16G058800 or GLYMA.20G012200 or GLYMA.07G175000 or GLYMA.20G103200 or GLYMA.10G286100 or GLYMA.18G028900 or GLYMA.18G028800

87. PRTRANS-RXN
   diphosphate + N-(5-phosphoribosyl)-anthranilate <=> anthranilate + 5-phospho-alpha;-D-ribose 1-diphosphate  (plastid)
   Genes: GLYMA.08G283100 or GLYMA.04G184900

88. OROPRIBTRANS-RXN
   diphosphate + orotidine 5'-phosphate <=> 5-phospho-alpha;-D-ribose 1-diphosphate + Orotate  (plastid)
   Genes: GLYMA.20G016900 or GLYMA.17G012700 or GLYMA.13G198700 or GLYMA.15G237000 or GLYMA.11G154200 or GLYMA.20G015500

89. PRPPAMIDOTRANS-RXN
   diphosphate + L-glutamate + 5-phospho-beta;-D-ribosylamine <=> H2O + L-glutamine + 5-phospho-alpha;-D-ribose 1-diphosphate  (plastid)
   Genes: GLYMA.09G222700 or GLYMA.04G007300 or GLYMA.12G036200 or GLYMA.09G222600 or GLYMA.12G036100

90. CARBPSYN-RXN
   H2O + 2 ATP + hydrogen carbonate + L-glutamine => 2 H+ + phosphate + 2 ADP + L-glutamate + carbamoyl-phosphate  (plastid)
   Genes: GLYMA.13G328600 or GLYMA.15G045100 or GLYMA.16G089200 or GLYMA.20G057200 or GLYMA.04G171000 or GLYMA.05G188500 or GLYMA.06G150000 or GLYMA.04G216000 or GLYMA.20G148800

91. ASPCARBTRANS-RXN
   L-ASPARTATE_p + carbamoyl-phosphate => H+ + phosphate + N-carbamoyl-L-aspartate  (plastid)
   Genes: GLYMA.14G021000 or GLYMA.02G293500 or GLYMA.09G110200 or GLYMA.08G086000 or GLYMA.05G131400

92. DIHYDROOROT-RXN
   H+ + N-carbamoyl-L-aspartate => H2O + DI-H-OROTATE_p  (plastid)
   Genes: GLYMA.06G291600 or GLYMA.16G076200 or GLYMA.12G114500

93. CARBAMATE-KINASE-RXN
   2 H+ + ADP + carbamoyl-phosphate => CARBON-DIOXIDE_p + ATP + ammonium  (plastid)

94. RIBULOSE-BISPHOSPHATE-CARBOXYLASE-RXN
   CARBON-DIOXIDE_p + H2O + D-ribulose-1,5-bisphosphate => 2 H+ + 2 3-phospho-D-glycerate  (plastid)
   Genes: GLYMA.13G046200 or GLYMA.19G047000 or GLYMA.18G296900 or GLYMA.19G046800 or GLYMA.14G089500 or GLYMA.19G046600 or GLYMA.08G365300 or GLYMA.18G182200 or GLYMA.12G061600 or GLYMA.13G097100 or GLYMA.19G046900 or GLYMA.18G182300

95. 3PGAREARR-RXN
   2-phospho-D-glycerate <=> 3-phospho-D-glycerate  (plastid)
   Genes: GLYMA.09G270500 or GLYMA.18G219100 or GLYMA.18G279400

96. PGLYCDEHYDROG-RXN
   NAD+ + 3-phospho-D-glycerate <=> H+ + NADH + 3-phospho-hydroxypyruvate  (plastid)
   Genes: GLYMA.10G261400 or GLYMA.07G003400 or GLYMA.20G129400 or GLYMA.08G223300 or GLYMA.13G372200

97. PSERTRANSAM-RXN
   L-glutamate + 3-phospho-hydroxypyruvate => 2-oxoglutarate + 3-phospho-L-serine  (plastid)
   Genes: GLYMA.19G232600 or GLYMA.02G041900 or GLYMA.01G159800 or GLYMA.11G084400

98. GLUTAMATE-SYNTHASE-NADH-RXN
   H+ + NADH + 2-oxoglutarate + L-glutamine => NAD+ + 2 L-glutamate  (plastid)
   Genes: GLYMA.08G269200 or GLYMA.18G066600 or GLYMA.04G236900 or GLYMA.14G162300 or GLYMA.06G127400 or GLYMA.19G065600

99. GLUTCYSLIG-RXN
   ATP + L-glutamate + L-Cysteine => H+ + phosphate + ADP + L-GAMMA-GLUTAMYLCYSTEINE_p  (plastid)
   Genes: GLYMA.08G014300 or GLYMA.01G219900 or GLYMA.05G207600 or GLYMA.11G023600

100. GLUTKIN-RXN
   ATP + L-glutamate => ADP + gamma;-L-glutamyl 5-phosphate  (plastid)
   Genes: GLYMA.14G110800 or GLYMA.14G065600 or GLYMA.01G099800 or GLYMA.07G137300 or GLYMA.18G034300 or GLYMA.18G188000 or GLYMA.03G069400 or GLYMA.02G251100

101. GLUTSEMIALDEHYDROG-RXN
   NADPH + H+ + gamma;-L-glutamyl 5-phosphate => NADP + phosphate + L-glutamate-5-semialdehyde  (plastid)
   Genes: GLYMA.14G110800 or GLYMA.14G065600 or GLYMA.01G099800 or GLYMA.07G137300 or GLYMA.18G034300 or GLYMA.18G188000 or GLYMA.03G069400 or GLYMA.02G251100

102. SPONTPRO-RXN
   H+ + H2O + (S)-1-pyrroline-5-carboxylate <=> L-glutamate-5-semialdehyde  (plastid)

103. N-ACETYLTRANSFER-RXN
   acetyl-CoA + L-glutamate => H+ + CoA + N-acetyl-L-glutamate  (plastid)
   Genes: GLYMA.01G194700 or GLYMA.10G044300 or GLYMA.05G106300 or GLYMA.05G106200 or GLYMA.17G160300 or GLYMA.11G047200 or GLYMA.13G131900 or GLYMA.18G131800

104. PREPHENATE-TRANSAMINE-RXN
   2-oxoglutarate + L-arogenate <=> L-glutamate + prephenate  (plastid)
   Genes: GLYMA.08G138800 or GLYMA.11G238300 or GLYMA.11G238200 or GLYMA.05G181000 or GLYMA.18G019100 or GLYMA.18G177700

105. PROLINE-MULTI
   NADPH + H+ + ATP + L-glutamate => NADP + phosphate + ADP + L-glutamate-5-semialdehyde  (plastid)

106. RXN-7737
   2-oxoglutarate + L,L-diaminopimelate <=> H+ + H2O + L-glutamate + (S)-2,3,4,5-tetrahydrodipicolinate  (plastid)
   Genes: GLYMA.08G180600 or GLYMA.07G185700 or GLYMA.08G063500 or GLYMA.15G051800 or GLYMA.14G167600 or GLYMA.14G167700

107. 2,3,4,5-tetrahydrodipicolinate:NAD(P)+ oxidoreductase
   NAD+ + (S)-2,3,4,5-tetrahydrodipicolinate => H+ + NADH + 2-3-DIHYDRODIPICOLINATE_p  (plastid)
   Genes: GLYMA.07G060300 or GLYMA.16G028900

108. DIHYDROPICRED_RXN_(NADP)_p
   NADPH + H+ + 2-3-DIHYDRODIPICOLINATE_p => NADP + (S)-2,3,4,5-tetrahydrodipicolinate  (plastid)
   Genes: GLYMA.07G060300 or GLYMA.16G028900

109. Tyrosine transaminase
   2-oxoglutarate + L-Tyrosine <=> L-glutamate + 4-hydroxyphenylpyruvate  (plastid)
   Genes: GLYMA.09G152700 or GLYMA.01G027400 or GLYMA.02G037600 or GLYMA.16G203600

110. CHORISMATEMUT-RXN
   chorismate <=> prephenate  (plastid)
   Genes: GLYMA.02G113000 or GLYMA.13G059400 or GLYMA.01G054500 or GLYMA.17G222700 or GLYMA.08G241000 or GLYMA.19G027100 or GLYMA.02G113100 or GLYMA.04G061100 or GLYMA.06G061700 or GLYMA.14G102700

111. RXN0-5114
   H2O + 3-phospho-L-serine => phosphate + L-Serine  (plastid)
   Genes: GLYMA.06G203300 or GLYMA.04G162700

112. CYSTATHIONINE-BETA-SYNTHASE-RXN
   HOMO-CYS_p + L-Serine => H2O + L-cystathionine  (plastid)
   Genes: GLYMA.14G014000

113. CYSTATHIONINE-BETA-LYASE-RXN
   H2O + L-cystathionine => Pyruvate + ammonium + HOMO-CYS_p  (plastid)
   Genes: GLYMA.03G129700 or GLYMA.02G299900 or GLYMA.19G132000

114. HOMOCYSMETB12_RXN_p
   5-METHYL-THF_p + HOMO-CYS_p => Tetrahydrofolate + L-Methionine  (plastid)

115. ACETOLACTSYN-RXN
   H+ + 2 Pyruvate => CARBON-DIOXIDE_p + (S)-2-acetolactate  (plastid)
   Genes: GLYMA.01G070700 or GLYMA.04G196100 or GLYMA.06G169700 or GLYMA.08G126100 or GLYMA.13G241000 or GLYMA.05G167700 or GLYMA.15G072500

116. ketol-acid reductoisomerase
   NADPH + H+ + (S)-2-acetolactate => NADP + (R)-2,3-dihydroxy-3-methylbutanoate  (plastid)
   Genes: GLYMA.06G283200 or GLYMA.12G210000 or GLYMA.13G291300 or GLYMA.12G122900 or GLYMA.04G181400

117. DIHYDROXYISOVALDEHYDRAT-RXN
   (R)-2,3-dihydroxy-3-methylbutanoate => 3-methyl-2-oxobutanoate + H2O  (plastid)
   Genes: GLYMA.13G207900

118. RXN0-5224
   H+ + hydrogen carbonate <=> CARBON-DIOXIDE_p + H2O  (plastid)

119. 2-aceto-2-hydroxy-butyrate synthase
   H+ + 2-oxobutanoate + Pyruvate => CARBON-DIOXIDE_p + (S)-2-aceto-2-hydroxybutanoate  (plastid)

120. ACETOOHBUTREDUCTOISOM-RXN
   NADPH + H+ + (S)-2-aceto-2-hydroxybutanoate => NADP + (R)-2,3-dihydroxy-3-methylpentanoate  (plastid)

121. 2,3-Dihydroxy-3-methylvalerate dehydratase
   (R)-2,3-dihydroxy-3-methylpentanoate => H2O + (S)-3-methyl-2-oxopentanoate  (plastid)

122. 4-hydroxy-tetrahydrodipicolinate synthase
   Pyruvate + L-aspartate-semialdehyde => H+ + 2 H2O + 2-3-DIHYDRODIPICOLINATE_p  (plastid)
   Genes: GLYMA.18G221700 or GLYMA.03G022300 or GLYMA.09G268200 or GM-DAPA [GM_DAPA]

123. DXS-RXN
   H+ + D-glyceraldehyde 3-phosphate + Pyruvate => CARBON-DIOXIDE_p + 1-deoxy-D-xylulose 5-phosphate  (plastid)
   Genes: GLYMA.04G069600 or GLYMA.17G066500 or GLYMA.18G148700 or GLYMA.08G277100 or GLYMA.13G213500 or GLYMA.13G093900 or GLYMA.08G277000 or GLYMA.09G200500 or GLYMA.07G252600 or GLYMA.14G135000 or GLYMA.15G099300 or GLYMA.06G071300 or GLYMA.17G021800

124. DXPREDISOM-RXN
   NADPH + H+ + 1-deoxy-D-xylulose 5-phosphate => NADP + 2-C-methyl-D-erythritol 4-phosphate  (plastid)
   Genes: GLYMA.17G066500 or GLYMA.13G093900 or GLYMA.16G089000 or GLYMA.05G037500 or GLYMA.17G089600

125. 2.7.7.60-RXN
   H+ + 2-C-methyl-D-erythritol 4-phosphate + CTP => 4-(cytidine 5'-diphospho)-2-C-methyl-D-erythritol + diphosphate  (plastid)
   Genes: GLYMA.17G002400

126. 2.7.1.148-RXN
   4-(cytidine 5'-diphospho)-2-C-methyl-D-erythritol + ATP => H+ + ADP + 2-phospho-4-(cytidine 5'-diphospho)-2-C-methyl-D-erythritol  (plastid)
   Genes: GLYMA.17G179800 or GLYMA.20G046800 or GLYMA.13G072700

127. RXN0-302
   2-phospho-4-(cytidine 5'-diphospho)-2-C-methyl-D-erythritol => CMP + 2-C-methyl-D-erythritol-2,4-cyclodiphosphate  (plastid)
   Genes: GLYMA.12G139900 or GLYMA.11G021400

128. RXN0-882
   2 a reduced ferredoxin + H+ + 2-C-methyl-D-erythritol-2,4-cyclodiphosphate => 2 an oxidized ferredoxin + H2O + 1-hydroxy-2-methyl-2-(E)-butenyl 4-diphosphate  (plastid)
   Genes: GLYMA.13G326400 or GLYMA.12G173200

129. ISPH2-RXN
   NADPH + H+ + 1-hydroxy-2-methyl-2-(E)-butenyl 4-diphosphate => NADP + H2O + DELTA3-ISOPENTENYL-PP_p  (plastid)
   Genes: GLYMA.12G046000 or GLYMA.11G120900

130. FARNESYLTRANSTRANSFERASE-RXN
   DELTA3-ISOPENTENYL-PP_p + (2E,6E)-farnesyl diphosphate => diphosphate + geranylgeranyl diphosphate  (plastid)
   Genes: GLYMA.16G141700 or GLYMA.01G178300 or GLYMA.13G326600 or GLYMA.02G059000 or GLYMA.11G063900 or GLYMA.19G144800 or GLYMA.14G023000 or GLYMA.13G262200 or GLYMA.15G243100 or GLYMA.08G093400

131. RXN-7658
   NADPH + H+ + geranylgeranyl diphosphate => NADP + dihydrogeranylgeranyl-PP  (plastid)

132. RXN-7659
   NADPH + H+ + dihydrogeranylgeranyl-PP => NADP + tetrahydrogeranylgeranyl-PP  (plastid)

133. RXN-7660
   NADPH + H+ + tetrahydrogeranylgeranyl-PP => NADP + phytyl diphosphate  (plastid)

134. RXN-7674
   H+ + phytyl diphosphate + chlorophyllide b => diphosphate + CHLOROPHYLL-B_p  (plastid)

135. RXN-7678
   NADPH + CHLOROPHYLL-B_p => NADP + 71-hydroxychlorophyll a  (plastid)
   Genes: GLYMA.15G215900 or GLYMA.07G085700 or GLYMA.09G191200

136. RXN-7679
   2 a reduced ferredoxin + 2 H+ + 71-hydroxychlorophyll a => 2 an oxidized ferredoxin + H2O + CHLOROPHYLL-A_p  (plastid)
   Genes: GLYMA.10G128400 or GLYMA.20G079900

137. RXN1F-66
   H+ + phytyl diphosphate + chlorophyllide a <=> diphosphate + CHLOROPHYLL-A_p  (plastid)
   Genes: GLYMA.16G098000 or GLYMA.18G203400 or GLYMA.07G152300 or GLYMA.16G098300

138. 1.18.1.2-RXN
   2 a reduced ferredoxin + H+ + NADP <=> NADPH + 2 an oxidized ferredoxin  (plastid)
   Genes: GLYMA.01G165700 or GLYMA.09G024100 or GLYMA.15G130100 or GLYMA.11G077600 or GLYMA.16G127300 or GLYMA.02G047600

139. RXN490_3650_p
   an oxidized ferredoxin + a reduced plastocyanin + Photon => a reduced ferredoxin + an oxidized plastocyanin  (plastid)
   Genes: GLYMA.09G087700 or GLYMA.19G260600 or GLYMA.11G181100 or GLYMA.13G088500 or GLYMA.12G092000 or GLYMA.15G194300 or GLYMA.04G112800 or GLYMA.03G261500 or GLYMA.06G321900 or GLYMA.07G049000 or GLYMA.16G017600 or GLYMA.06G150300 or GLYMA.04G215800 or GLYMA.09G090100 or GLYMA.18G155300 or GLYMA.05G022900 or GLYMA.18G241700 or GLYMA.07G143800 or GLYMA.U016600 or GLYMA.09G144500 or GLYMA.06G224500 or GLYMA.09G250800

140. PLASTOQUINOL__PLASTOCYANIN_REDUCTASE_RXN_p
   2 H+ + PLASTOQUINOL-1_p + 2 an oxidized plastocyanin => a plastoquinone + 4 Pumped-PROTON_p + 2 a reduced plastocyanin  (plastid)
   Genes: GLYMA.01G058600 or GLYMA.12G199400 or GLYMA.13G302900

141. Ferredoxin Plastoquinone Reductase
   2 a reduced ferredoxin + 2 H+ + a plastoquinone => 2 an oxidized ferredoxin + PLASTOQUINOL-1_p  (plastid)

142. Plastoquinol_Oxidase_p
   2 PLASTOQUINOL-1_p + oxygen => 2 H2O + 2 a plastoquinone  (plastid)

143. NADPH_Dehydrogenase_p
   2 a reduced ferredoxin + 6 H+ + a plastoquinone => 2 an oxidized ferredoxin + PLASTOQUINOL-1_p + 4 Pumped-PROTON_p  (plastid)

144. Plastidial ATP Synthase
   3 phosphate + 3 ADP + 14 Pumped-PROTON_p => 11 H+ + 3 H2O + 3 ATP  (plastid)

145. PSII-RXN
   2 H2O + 2 a plastoquinone + 4 Photon => 2 PLASTOQUINOL-1_p + oxygen  (plastid)
   Genes: GLYMA.17G262400 or GLYMA.19G227400 or GLYMA.04G014500 or GLYMA.06G073600 or GLYMA.07G148400 or GLYMA.14G224100 or GLYMA.06G055500 or GLYMA.15G174200 or GLYMA.04G055300 or GLYMA.19G093600 or GLYMA.03G123100 or GLYMA.03G230300 or GLYMA.06G014500 or GLYMA.09G073900 or GLYMA.06G122400 or GLYMA.09G067700 or GLYMA.19G126700 or GLYMA.04G241000 or GLYMA.04G072300 or GLYMA.13G028200 or GLYMA.11G162200 or GLYMA.04G095000 or GLYMA.05G073600 or GLYMA.08G281300 or GLYMA.06G217900 or GLYMA.01G153500

146. FERREDOXIN--NITRITE-REDUCTASE-RXN
   6 a reduced ferredoxin + 8 H+ + Nitrite => 6 an oxidized ferredoxin + 2 H2O + ammonium  (plastid)
   Genes: GLYMA.02G132100 or GLYMA.07G212800

147. Linolenoyl_ACP_desaturase_p
   2 a reduced ferredoxin + 2 H+ + oxygen + Linoleoyl-ACPs_p => 2 an oxidized ferredoxin + 2 H2O + Linolenoyl-ACPs_p  (plastid)

148. Alpha-Linolenoyl-ACP-hydrolase
   H2O + Linolenoyl-ACPs_p => H+ + a holo-[acyl-carrier protein] + Alpha-linolenate  (plastid)

149. MALONYL-COA-ACP-TRANSACYL-RXN
   a holo-[acyl-carrier protein] + malonyl-CoA => CoA + a malonyl-[acp]  (plastid)
   Genes: GLYMA.03G110900 or GLYMA.18G057700 or GLYMA.11G164500

150. 2.3.1.180-RXN
   H+ + acetyl-CoA + a malonyl-[acp] => CARBON-DIOXIDE_p + CoA + an acetoacetyl-[acp]  (plastid)
   Genes: GLYMA.09G277400 or GLYMA.18G211400 or GLYMA.15G003100

151. acetoacetyl-[acyl-carrier protein] reductase
   NADPH + H+ + an acetoacetyl-[acp] => NADP + a (R)-3-hydroxybutanoyl-[acp]  (plastid)

152. (3R)-3-hydroxybutanoyl-[acyl-carrier-protein] hydratase
   a (R)-3-hydroxybutanoyl-[acp] => H2O + a crotonyl-[acp]  (plastid)
   Genes: GLYMA.15G052500 or GLYMA.08G073900 or GLYMA.08G179900 or GLYMA.05G118800 or GLYMA.05G118900

153. crotonyl-[acp] reductase
   H+ + NADH + a crotonyl-[acp] => NAD+ + a butyryl-[acp]  (plastid)
   Genes: GLYMA.12G027300 or GLYMA.11G101400 or GLYMA.08G345900 or GLYMA.18G156100

154. 3-oxo-hexanoyl-[acyl-carrier protein] synthase
   H+ + a malonyl-[acp] + a butyryl-[acp] => CARBON-DIOXIDE_p + a holo-[acyl-carrier protein] + a 3-oxo-hexanoyl-[acp]  (plastid)
   Genes: GLYMA.05G129600 or GLYMA.08G084300 or GLYMA.18G270400

155. 3-hydroxyhexanoyl-[acyl-carrier protein] reductase
   NADPH + H+ + a 3-oxo-hexanoyl-[acp] => NADP + an (R)-3-hydroxyhexanoyl-[acp]  (plastid)

156. 3-hydroxyhexanoyl-[acyl-carrier protein] dehydratase
   an (R)-3-hydroxyhexanoyl-[acp] => H2O + a trans hex-2-enoyl-[acp]  (plastid)

157. trans hex-2-enoyl-[acp]-reductase
   H+ + NADH + a trans hex-2-enoyl-[acp] => NAD+ + a hexanoyl-[acyl-carrier-protein]  (plastid)
   Genes: GLYMA.12G027300 or GLYMA.11G101400 or GLYMA.08G345900 or GLYMA.18G156100

158. 3-oxo-octanoyl-[acyl-carrier protein] synthase
   H+ + a malonyl-[acp] + a hexanoyl-[acyl-carrier-protein] => CARBON-DIOXIDE_p + a holo-[acyl-carrier protein] + a 3-oxo-octanoyl-[acp]  (plastid)
   Genes: GLYMA.05G129600 or GLYMA.08G084300 or GLYMA.18G270400

159. 3-oxo-octanoyl-[acyl-carrier protein] reductase
   NADPH + H+ + a 3-oxo-octanoyl-[acp] => NADP + a (R)-3-hydroxyoctanoyl-[acp]  (plastid)

160. 3-hydroxyoctanoyl-[acyl-carrier-protein] dehydratase
   a (R)-3-hydroxyoctanoyl-[acp] => H2O + a trans oct-2-enoyl-[acp]  (plastid)

161. trans oct-2-enoyl-[acp] reductase
   H+ + NADH + a trans oct-2-enoyl-[acp] => NAD+ + an octanoyl-[acp]  (plastid)
   Genes: GLYMA.12G027300 or GLYMA.11G101400 or GLYMA.08G345900 or GLYMA.18G156100

162. 3-oxo-decanoyl-[acyl-carrier protein] synthase
   H+ + a malonyl-[acp] + an octanoyl-[acp] => CARBON-DIOXIDE_p + a holo-[acyl-carrier protein] + a 3-oxo-decanoyl-[acp]  (plastid)
   Genes: GLYMA.05G129600 or GLYMA.08G084300 or GLYMA.18G270400

163. 3-oxo-decanoyl-[acyl-carrier protein] reductase
   NADPH + H+ + a 3-oxo-decanoyl-[acp] => NADP + an (R)-3-hydroxydecanoyl-[acp]  (plastid)

164. 3-hydroxydecanoyl-[acyl-carrier-protein] dehydratase
   an (R)-3-hydroxydecanoyl-[acp] => H2O + a trans-delta;2-decenoyl-[acp]  (plastid)

165. trans-delta;2-decenoyl-[acp]-reductase
   H+ + NADH + a trans-delta;2-decenoyl-[acp] => NAD+ + a decanoyl-[acp]  (plastid)
   Genes: GLYMA.12G027300 or GLYMA.11G101400 or GLYMA.08G345900 or GLYMA.18G156100

166. 3-oxo-dodecanoyl-[acyl-carrier protein] synthase
   H+ + a malonyl-[acp] + a decanoyl-[acp] => CARBON-DIOXIDE_p + a holo-[acyl-carrier protein] + a 3-oxo-dodecanoyl-[acp]  (plastid)
   Genes: GLYMA.05G129600 or GLYMA.08G084300 or GLYMA.18G270400

167. 3-oxo-dodecanoyl-[acyl-carrier protein] reductase
   NADPH + H+ + a 3-oxo-dodecanoyl-[acp] => NADP + a (R)-3-hydroxydodecanoyl-[acp]  (plastid)

168. 3-hydroxydodecanoyl-[acyl-carrier protein] dehydratase
   a (R)-3-hydroxydodecanoyl-[acp] => H2O + a trans dodec-2-enoyl-[acp]  (plastid)

169. trans dodec-2-enoyl-[acp] reductase
   H+ + NADH + a trans dodec-2-enoyl-[acp] => NAD+ + a dodecanoyl-[acp]  (plastid)
   Genes: GLYMA.12G027300 or GLYMA.11G101400 or GLYMA.08G345900 or GLYMA.18G156100

170. 3_1_2_21_RXN_p
   H2O + a dodecanoyl-[acp] => H+ + a holo-[acyl-carrier protein] + ddca  (plastid)

171. beta;-ketoacyl-acyl-carrier-protein synthase I
   H+ + a malonyl-[acp] + a dodecanoyl-[acp] => CARBON-DIOXIDE_p + a holo-[acyl-carrier protein] + a 3-oxo-myristoyl-[acp]  (plastid)
   Genes: GLYMA.05G129600 or GLYMA.08G084300 or GLYMA.18G270400

172. 3-oxo-meristoyl-[acyl-carrier protein] reductase
   NADPH + H+ + a 3-oxo-myristoyl-[acp] => NADP + an (3R)-3-hydroxymyristoyl-[acp]  (plastid)

173. 3-hydroxymyristoyl-[acyl-carrier protein] dehydratase
   an (3R)-3-hydroxymyristoyl-[acp] => H2O + a trans tetradec-2-enoyl-[acp]  (plastid)

174. trans tetradec-2-enoyl-[acp] reductase
   H+ + NADH + a trans tetradec-2-enoyl-[acp] => NAD+ + a myristoyl-[acp]  (plastid)
   Genes: GLYMA.12G027300 or GLYMA.11G101400 or GLYMA.08G345900 or GLYMA.18G156100

175. RXN_10727_p
   H2O + a myristoyl-[acp] => H+ + a holo-[acyl-carrier protein] + CPD-7836_p  (plastid)
   Genes: GLYMA.03G002300

176. 3-oxo-palmitoyl-[acyl-carrier protein] synthase
   H+ + a malonyl-[acp] + a myristoyl-[acp] => CARBON-DIOXIDE_p + a holo-[acyl-carrier protein] + a 3-oxo-palmitoyl-[acp]  (plastid)
   Genes: GLYMA.05G129600 or GLYMA.08G084300 or GLYMA.18G270400